S1SBMLmodel (Benjamin-Reyes-S/MitoCore-curation-workflow): GABA shunt
Organism: Homo sapiens
3 reactions and 3 genes.

- H + L-Glutamate → CO2 + 4-Aminobutanoate in the cytosol. GLUDC L-Glutamate --> 4-Aminobutanoate + CO2 (EC 4.1.1.15), encoded by GAD2. KEGG R00261.
- 2-Oxoglutarate + 4-Aminobutanoate ⇌ L-Glutamate + Succinate semialdehyde in the mitochondrion. ABTArm 4-Aminobutanoate + 2-Oxoglutarate --> Succinate semialdehyde + L-Glutamate (EC 2.6.1.19), encoded by ABAT. KEGG R01648.
- H2O + NAD + Succinate semialdehyde → 2 H + NADH + Succinate in the mitochondrion. r0178 Succinate semialdehyde + NAD+ + H2O --> Succinate + NADH + H+ (EC 1.2.1.24), encoded by ALDH5A1. KEGG R00713.

Genes: GAD2, ABAT, ALDH5A1